Path2Models BMID000000142058: Reactions with no subsystem
Organism: Sulfolobus islandicus (strain HVE10/4)
14 reactions and 42 genes.

1. succinate:acceptor oxidoreductase (MNXR56677_i), EC 1.3.99.1
   AH2 + fumarate(2-) <=> succinate(2-) + an oxidized electron acceptor  (intracellular)
   Genes: SIH_RS00775 [SiH_0159] or SIH_RS00780 [SiH_0160] or SIH_RS00785 [SiH_0161]

2. O3-acetyl-L-serine:thiosulfate 2-amino-2-carboxyethyltransferase (reducing, L-cysteine-forming) (MNXR15807_i), EC 2.5.1.47, 2.5.1.49, 4.2.99.8
   H(+) + thioredoxin + trioxidosulfanidosulfate(1-) + O-acetyl-L-serine zwitterion <=> thioredoxin disulfide + acetate + L-cysteine zwitterion + HSO(3)(-)  (intracellular)
   Genes: SIH_RS09060 [SiH_1720]

3. citrate oxaloacetate-lyase (forming acetate from the pro-S carboxymethyl group of citrate) (MNXR1171_i), EC 4.1.3.6
   citrate <=> acetate + oxaloacetate  (intracellular)
   Genes: SIH_RS04955 [SiH_0934] or gltA [SiH_2681]

4. 2-Acetolactate pyruvate-lyase (carboxylating) (MNXR56370_i), EC 2.2.1.6
   pyruvate + 2-Hydroxyethyl-ThPP <=> H(+) + 2-acetyllactate + Thiamine diphosphate  (intracellular)
   Genes: SIH_RS02145 [SiH_0433] or SIH_RS08030 [SiH_1519] or SIH_RS10990 [SiH_2096]

5. Coenzyme B:coenzyme M:methanophenazine oxidoreductase (MNXR36583_i), EC 1.8.98.1
   coenzyme M + Coenzyme B <=> CoM-S-S-CoB(4-)  (intracellular)
   Genes: SIH_RS05645 [SiH_1057] or SIH_RS05665 [SiH_1061] or SIH_RS05650 [SiH_1058] or SIH_RS05670 [SiH_1062] or SIH_RS05660 [SiH_1060]

6. citrate hydroxymutase (MNXR30608_i), EC 4.2.1.3
   isocitrate(3-) <=> citrate  (intracellular)
   Genes: acnA [SiH_1092]

7. pyruvate:NAD+ 2-oxidoreductase (CoA-acetylating) (MNXR4132_i), EC 1.2.1.-, 1.2.1.51, 1.2.4.1, 1.8.1.4, 2.3.1.12
   CoA + pyruvate + NAD(+) <=> NADH(2-) + CO(2) + acetyl-CoA(4-)  (intracellular)
   Genes: SIH_RS01690 [SiH_0345] or SIH_RS01695 [SiH_0346] or SIH_RS01700 [SiH_0347] or SIH_RS01820 [SiH_0372] or SIH_RS01825 [SiH_0373] or SIH_RS01830 [SiH_0374] or SIH_RS01835 [SiH_0375] or SIH_RS03055 [SiH_0582] or SIH_RS03065 [SiH_0584] or SIH_RS03070 [SiH_0585] or SIH_RS03075 [SiH_0586] or SIH_RS05690 [SiH_1066] or SIH_RS12875 [SiH_2479] or SIH_RS12880 [SiH_2480] or SIH_RS12990 [SiH_2503] or SIH_RS12995 [SiH_2504] or SIH_RS13000 [SiH_2505] or porB [SiH_2506] or SIH_RS13985 [SiH_2703]

8. Tetrahydrosarcinapterin + Acetyl-CoA <=> 5-Methyl-H4SPT + CoA + CO (R10219_i), EC 2.3.1.-
   5,6,7,8-tetrahydrosarcinapterin + acetyl-CoA(4-) <=> 5-methyltetrahydrosarcinapterin(4-) + CoA + carbon monoxide(1+)  (intracellular)
   Genes: cutC [SiH_0229] or cutB [SiH_0230] or cutC [SiH_2627] or cutB [SiH_2628]

9. 2-Oxoglutarate dehydrogenase complex (MNXR595_i), EC 1.2.1.52, 1.2.4.2, 1.8.1.4, 2.3.1.61
   CoA + 2-oxoglutarate + NAD(+) <=> NADH(2-) + CO(2) + succinyl-CoA(5-)  (intracellular)
   Genes: SIH_RS03075 [SiH_0586] or SIH_RS05690 [SiH_1066] or SIH_RS12620 [SiH_2424] or SIH_RS12625 [SiH_2425] or SIH_RS13985 [SiH_2703]

10. 2-oxoglutarate:[dihydrolipoyllysine-residue succinyltransferase]-lipoyllysine 2-oxidoreductase (decarboxylating, acceptor-succinylating) (MNXR48458_i), EC 1.2.4.2
   2 H(+) + 2-oxoglutarate + Enzyme N6-(lipoyl)lysine <=> CO(2) + [Dihydrolipoyllysine-residue succinyltransferase] S-succinyldihydrolipoyllysine  (intracellular)
   Genes: SIH_RS03075 [SiH_0586] or SIH_RS05690 [SiH_1066] or SIH_RS12620 [SiH_2424] or SIH_RS12625 [SiH_2425] or SIH_RS13985 [SiH_2703]

11. R09094 (MNXR55423_i)
   H(+) + formate <=> CO(2) + H2  (intracellular)
   Genes: fdhF [SiH_1153] or fdhF [SiH_2417]

12. RXN-13158.c (MNXR5662_i), EC 1.1.1.85
   NAD(+) + (2R,3S)-3-isopropylmalate(2-) <=> NADH(2-) + CO(2) + 4-methyl-2-oxopentanoate  (intracellular)
   Genes: SIH_RS07220 [SiH_1363]

13. 3-isopropylmalate dehydratase (MNXR6217_i), EC 4.2.1.33
   (2S)-2-isopropylmalate(2-) <=> (2R,3S)-3-isopropylmalate(2-)  (intracellular)
   Genes: SIH_RS01300 [SiH_0266] or SIH_RS01295 [SiH_0265]

14. BIOMASS_REACTION
   glycine + L-tyrosine zwitterion + L-aspartate(1-) + L-lysinium(1+) + L-threonine zwitterion + L-isoleucine zwitterion + L-leucine zwitterion + L-valine zwitterion + L-argininium(1+) + L-asparagine zwitterion + glutamate(1-) + L-glutamine zwitterion + L-proline + L-histidine zwitterion + L-alanine zwitterion + L-serine + L-cysteine zwitterion + L-methionine zwitterion + L-phenylalanine + L-tryptophan zwitterion + AMP + GMP(3-) + CMP + UMP(2-) + dAMP + dGMP(2-) + dCMP(2-) + dTMP + glycogen + ATP => ADP + phosphate + biomass  (biomass)